Path2Models BMID000000141005: Ethylbenzene degradation
Organism: Pseudoxanthomonas spadix (strain BD-a59)
1 reaction and 6 genes.
The model assigns no subsystems; reactions are grouped by the KEGG pathway of their KEGG reaction, so a group may be only a fragment of its pathway. Arrows are two-way because the pipeline did not curate directions.

reaction | equation | compartment | EC | gene rule | PMID
R05440 | H(+) + NADH(2-) + ethylbenzene + dioxygen <=> cis-1,2-dihydro-3-ethylcatechol + NAD(+) | intracellular | 1.14.12.- | DSC_05780 or DSC_09125 or DSC_09340 or DSC_09345 or DSC_14595 or DSC_14870 | -

Genes: DSC_05780, DSC_09125, DSC_09340, DSC_09345, DSC_14595, DSC_14870